# De Novo Triacylglycerol Biosynthesis TG(18:2(9Z,12Z)/20:4(5Z,8Z,11Z,14Z)/22:0) (SMP0096140, PW097163)

Organism: Drosophila melanogaster
Category: Metabolite Pathway / Metabolic

## Summary
A triglyceride (TG, triacylglycerol, TAG, or triacylglyceride) is an ester derived from glycerol and three fatty acids. Triglycerides are the main constituents of body fat in humans and other animals, as well as vegetable fat (Wikipedia). De novo biosynthesis of triglycerides is also known as the phosphatidic acid pathway. All membrane-localized enzymes are coloured dark green in the image. First, dihydroxyacetone phosphate (or glycerone phosphate) from glycolysis is used by the cytoplasmic enzyme glycerol-3-phosphate dehydrogenase [NAD(+)] to synthesize sn-glycerol 3-phosphate. Second, the mitochondrial outer membrane enzyme glycerol-3-phosphate acyltransferase esterifies an acyl-group to the sn-1 position of sn-glycerol 3-phosphate to form 1-acyl-sn-glycerol 3-phosphate (lysophosphatidic acid or LPA). The next three steps are localized to the endoplasmic reticulum membrane. The enzyme 1-acyl-sn-glycerol-3-phosphate acyltransferase converts LPA into phosphatidic acid (1,2-diacyl-sn-glycerol 3-phosphate) by esterifying an acyl-group to the sn-2 position of the glycerol backbone. Next, phosphatidate phosphatase catalyzes the conversion of phosphatidic acid into diacylglycerol. Last, the enzyme diacylglycerol O-acyltransferase synthesizes triacylglycerol from diacylglycerol and a fatty acyl-CoA.

## Steps
1. NADH + Dihydroxyacetone phosphate + Hydrogen Ion => NAD + Glycerol 3-phosphate; enzyme: Glycerol-3-phosphate dehydrogenase [NAD(+)], cytoplasmic (Gpdh)
2. Linoleoyl-CoA + Glycerol 3-phosphate => Coenzyme A + LPA(18:2(9Z,12Z)/0:0); enzyme: BcDNA.GH07066 (mino)
3. Transport: LPA(18:2(9Z,12Z)/0:0) [Mitochondrial Outer Membrane] => LPA(18:2(9Z,12Z)/0:0) [Endoplasmic Reticulum Membrane]
4. Arachidonyl-CoA + LPA(18:2(9Z,12Z)/0:0) => Coenzyme A + PA(18:2(9Z,12Z)/20:4(5Z,8Z,11Z,14Z)); enzyme: 1-acyl-sn-glycerol-3-phosphate acyltransferase (Agpat1)
5. Water + PA(18:2(9Z,12Z)/20:4(5Z,8Z,11Z,14Z)) => DG(18:2(9Z,12Z)/20:4(5Z,8Z,11Z,14Z)/0:0) + Phosphate; enzyme: Phosphatidate phosphatase (wun)
6. DG(18:2(9Z,12Z)/20:4(5Z,8Z,11Z,14Z)/0:0) + Docosanoyl-CoA => Coenzyme A + TG(18:2(9Z,12Z)/20:4(5Z,8Z,11Z,14Z)/22:0); enzyme: O-acyltransferase (CG8112)

## Linked pathways
Glycolysis via Dihydroxyacetone phosphate

## Proteins
Putative phosphatidate phosphatase (wun, Q9V576); BcDNA.GH07066 (mino, Q9Y137); O-acyltransferase (CG8112, Q8MYW9); 1-acyl-sn-glycerol-3-phosphate acyltransferase (Agpat1, Q9VYJ4); Glycerol-3-phosphate dehydrogenase [NAD(+)], cytoplasmic (Gpdh, Q9VML0)

## Metabolites
Arachidonyl-CoA; Coenzyme A; DG(18:2(9Z,12Z)/20:4(5Z,8Z,11Z,14Z)/0:0); Dihydroxyacetone phosphate; Docosanoyl-CoA; Glycerol 3-phosphate; Hydrogen Ion; LPA(18:2(9Z,12Z)/0:0); Linoleoyl-CoA; NAD; NADH; PA(18:2(9Z,12Z)/20:4(5Z,8Z,11Z,14Z)); Phosphate; TG(18:2(9Z,12Z)/20:4(5Z,8Z,11Z,14Z)/22:0); Water

## References
PMID 8944226, PMID 21676256, PMID 21985965, PMID 10731132, PMID 12537568, PMID 12537572, PMID 8985246